One subsystem of AGORA2 Salmonella enterica subsp enterica serovar Enteritidis str 648901 1 17, a genome-scale metabolic model of Salmonella enterica subsp enterica serovar Enteritidis str 648901 1 17, version 2.01: 36 reactions and 30 genes.

1. Cobinamide adenyltransferase, EC 2.5.1.17
   ATP + Cobinamide + H+ <-> Adenosyl cobinamide + triphosphate(5-)  (cytosol)
   Genes: SEEE1616_RS33600
   MetaNetX MNXR81868

2. Adenosyl cobinamide kinase, EC 2.7.1.156
   Adenosyl cobinamide + ATP -> Adenosyl cobinamide phosphate + ADP + H+  (cytosol)
   Genes: SEEE1616_RS32975 or (SEEE1616_RS40630 or WP_000951810.1)
   MetaNetX MNXR81559

3. Adenosyl cobinamide phosphate guanyltransferase, EC 2.7.1.156
   Adenosyl cobinamide phosphate + GTP + H+ -> Adenosine-GDP-cobinamide + Diphosphate  (cytosol)
   Genes: 984223.3.1210_35.peg
   MetaNetX MNXR356

4. Adenosylcobalamin 5-phosphate synthase, EC 3.1.3.73
   Adenosine-GDP-cobinamide + N1-(alpha-D-ribosyl)-5,6-dimethylbenzimidazole -> Adenosylcobalamin + GMP + H+  (cytosol)
   Genes: 984223.3.1209_37.peg
   MetaNetX MNXR81563

5. Adenosyl cobinamide kinase (GTP), EC 2.7.1.156
   Adenosyl cobinamide + GTP -> Adenosyl cobinamide phosphate + GDP + H+  (cytosol)
   Genes: SEEE1616_RS32975 or (WP_000951810.1 or SEEE1616_RS40630)
   MetaNetX MNXR85460

6. NADH cobIIalamin oxidoreductase, EC 1.16.1.4
   2 Cob(I)alamin + H+ + NAD+ <-> 2 Cob(II)alamin + NADH  (cytosol)
   Genes: SEEE1616_RS33145
   MetaNetX MNXR84736

7. precorrin-3B C17-methyltransferase, EC 2.1.1.131
   S-Adenosyl-L-methionine + cobalt-precorrin 3 -> S-Adenosyl-L-homocysteine + cobalt-precorrin 4  (cytosol)
   Genes: 984223.3.1219_9.peg or 984223.3.1220_9.peg
   MetaNetX MNXR68567

8. S adenosyl L methionine precorrin 1 C methyltransferase
   S-Adenosyl-L-methionine + Precorrin 1 <-> S-Adenosyl-L-homocysteine + dihydrosirohydrochlorin  (cytosol)
   Genes: SEEE1616_RS29745
   MetaNetX MNXR6043

9. S adenosyl L methionine uroporphyrinogen III C methyltransferase
   S-Adenosyl-L-methionine + Uroporphyrinogen III <-> S-Adenosyl-L-homocysteine + H+ + Precorrin 1  (cytosol)
   Genes: SEEE1616_RS29745
   MetaNetX MNXR5475

10. precorrin-2 C20-methyltransferase, EC 2.1.1.130
   S-Adenosyl-L-methionine + dihydrosirohydrochlorin -> S-Adenosyl-L-homocysteine + H+ + Precorrin 3 A  (cytosol)
   Genes: 984223.3.1216.peg
   MetaNetX MNXR4115

11. sirohydrochlorin dehydrogenase (NAD), EC 1.3.1.76, 2.1.1.107
   dihydrosirohydrochlorin + NAD+ -> H+ + NADH + sirohydrochlorin  (cytosol)
   Genes: 984223.3.3247_1_2.peg or 984223.3.3247_1_2.peg
   MetaNetX MNXR69898

12. sirohydrochlorin cobaltochelatase, irreversible, EC 4.99.1.3
   Co2+ + sirohydrochlorin -> cobalt-precorrin 2 + H+  (cytosol)
   Genes: 984223.3.1217_3.peg
   MetaNetX MNXR85382

13. sirohydrochlorin ferrochelatase, EC 2.1.1.107, 1.3.1.76, 4.99.1.4
   Fe2+ + sirohydrochlorin -> 3 H+ + Siroheme  (cytosol)
   Genes: SEEE1616_RS33010 or SEEE1616_RS29745
   MetaNetX MNXR69900

14. precorrin-4 C11-methyltransferase, EC 2.1.1.133
   S-Adenosyl-L-methionine + cobalt-precorrin 4 -> S-Adenosyl-L-homocysteine + cobalt-precorrin 5 + H+  (cytosol)
   MetaNetX MNXR68568

15. precorrin-5 C1-methyltransferase, EC 2.1.1.-
   S-Adenosyl-L-methionine + cobalt-precorrin 5 + H2O -> Acetaldehyde + S-Adenosyl-L-homocysteine + cobalt-precorrin 6 + H+  (cytosol)
   MetaNetX MNXR68569

16. precorrin-6A reductase, EC 1.3.1.54
   cobalt-precorrin 6 + H+ + NADPH -> cobalt-dihydro-precorrin 6 + NADP+  (cytosol)
   Genes: 984223.3.1218_15.peg
   MetaNetX MNXR82030

17. precorrin-6Y C5,15-methyltransferase (decarboxylating), EC 2.1.1.132
   2 S-Adenosyl-L-methionine + cobalt-dihydro-precorrin 6 -> 2 S-Adenosyl-L-homocysteine + CO2 + cobalt-precorrin 8 + H+  (cytosol)
   Genes: 984223.3.1223_21.peg
   MetaNetX MNXR71639

18. precorrin-8X methylmutase, EC 5.4.1.2
   cobalt-precorrin 8 <-> Cobyrinate  (cytosol)
   Genes: 984223.3.1225_24.peg
   MetaNetX MNXR82041

19. Cob(II)yrinate a,c-diamide synthase (glutamine-hydrolysing), EC 6.3.1.-
   2 ATP + Cobyrinate + 2 L-glutamine + H2O -> 2 ADP + Cob(II)yrinate a,c diamide + 2 L-glutamate + H+ + Diphosphate  (cytosol)
   Genes: 984223.3.1227_27.peg
   MetaNetX MNXR82083

20. cob(II)yrinic acid a,c-diamide reductase, EC 1.16.8.1
   2 Cob(II)yrinate a,c diamide + NADH -> 2 Cob(I)yrinate a,c diamide + H+ + NAD+  (cytosol)
   MetaNetX MNXR71302

21. cob(I)yrinic acid a,c-diamide adenosyltransferase, EC 2.5.1.17
   ATP + Cob(I)yrinate a,c diamide + H+ -> Adenosyl cobyrinate diamide + triphosphate(5-)  (cytosol)
   Genes: 984223.3.1243_31.peg or 984223.3.3965_31.peg
   MetaNetX MNXR82082

22. adenosylcobyric acid synthase (glutamine-hydrolysing), EC 6.3.5.10
   Adenosyl cobyrinate diamide + 4 ATP + 4 L-glutamine + 4 H2O -> adenosyl-cobyric acid + 4 ADP + 4 L-glutamate + 4 H+ + 4 phosphate  (cytosol)
   Genes: 984223.3.1211.peg
   MetaNetX MNXR81554

23. adenosylcobinamide-phosphate synthase, EC 6.3.1.10
   adenosyl-cobyric acid + 1-Aminopropan-2-ol + ATP -> Adenosyl cobinamide + ADP + H+ + phosphate  (cytosol)
   Genes: 984223.3.1210_35.peg or 984223.3.2797.peg
   MetaNetX MNXR81553

24. adenosylcobinamide-phosphate synthase, EC 6.3.1.10
   adenosyl-cobyric acid + D-1-Aminopropan-2-ol O-phosphate + ATP -> Adenosyl cobinamide phosphate + ADP + H+ + phosphate  (cytosol)
   Genes: 984223.3.1226_33.peg
   MetaNetX MNXR469

25. Precorrin-5 C1-methyltransferase, step 2
   S-Adenosyl-L-methionine + Cobalt-precorrin-5b -> S-Adenosyl-L-homocysteine + cobalt-precorrin 6  (cytosol)
   Genes: 984223.3.1224_13.peg
   MetaNetX MNXR71638

26. Oxygen Independent coproporphyrinogen-III oxidase, EC 1.3.99.22
   2 S-Adenosyl-L-methionine + Coproporphyrinogen III -> 2 CO2 + 2 5-Deoxyadenosine + 2 L-methionine + Protoporphyrinogen IX  (cytosol)
   Genes: SEEE1616_RS33665
   MetaNetX MNXR1273

27. protoporphyrinogen oxidase (anaerobic), EC 1.3.3.4
   3 Fumarate + Protoporphyrinogen IX -> Protoporphyrin + 3 Succinate  (cytosol)
   Genes: SEEE1616_RS33910
   MetaNetX MNXR69778

28. L threonine kinase, EC 2.7.1.177
   ATP + L-threonine -> ADP + H+ + L-Threonine O-3-phosphate  (cytosol)
   MetaNetX MNXR27465

29. threonine-phosphate decarboxylase, EC 4.1.1.81
   H+ + L-Threonine O-3-phosphate -> D-1-Aminopropan-2-ol O-phosphate + CO2  (cytosol)
   Genes: 984223.3.3844.peg
   MetaNetX MNXR5061

30. precorrin-3B C17-methyltransferase, EC 2.1.1.131
   S-Adenosyl-L-methionine + Precorrin 3B -> S-Adenosyl-L-homocysteine + 3 H+ + Precorrin 4  (cytosol)
   Genes: 984223.3.1219_9.peg or 984223.3.1220_9.peg
   MetaNetX MNXR4114

31. precorrin-4 C11-methyltransferase, EC 2.1.1.133
   S-Adenosyl-L-methionine + Precorrin 4 -> S-Adenosyl-L-homocysteine + H+ + Precorrin 5  (cytosol)
   Genes: 984223.3.1221.peg
   MetaNetX MNXR4113

32. precorrin-6A reductase, EC 1.3.1.54
   H+ + NADPH + Precorrin 6A -> NADP+ + Precorrin 6B  (cytosol)
   Genes: 984223.3.1218_15.peg
   MetaNetX MNXR83575

33. precorrin-6Y C5,15-methyltransferase (decarboxylating), EC 2.1.1.132
   2 S-Adenosyl-L-methionine + Precorrin 6B -> 2 S-Adenosyl-L-homocysteine + CO2 + 2 H+ + Precorrin 8  (cytosol)
   Genes: 984223.3.1222_17.peg
   MetaNetX MNXR82040

34. precorrin-8X methylmutase, EC 5.4.1.2
   H+ + Precorrin 8 -> Hydrogenobyrinate  (cytosol)
   Genes: 984223.3.1225_24.peg
   MetaNetX MNXR83577

35. Hydrogenobyrinate  <=> Hydrogenobyrinate a,c diamide, EC 6.3.5.9, 6.3.5.11
   2 ATP + 2 L-glutamine + H2O + Hydrogenobyrinate -> 2 ADP + 2 L-glutamate + H+ + Hydrogenobyrinate a,c diamide + Diphosphate  (cytosol)
   Genes: 984223.3.1227_27.peg
   MetaNetX MNXR69835

36. alpha-ribazole 5-phosphate phosphatase, EC 3.1.3.-
   N1-(5-Phospho-alpha-D-ribosyl)-5,6-dimethylbenzimidazole + H2O -> phosphate + N1-(alpha-D-ribosyl)-5,6-dimethylbenzimidazole  (cytosol)
   Genes: SEEE1616_RS43920
   MetaNetX MNXR4671

Subsystem: Vitamin B12 metabolism